Glycine, serine and threonine metabolism in an organism or community that the file does not name
Subsystem of SRR9274583.asm1 (Gibbons-Lab/2021_microbiome_course_data), a genome-scale metabolic model of an organism or community that the file does not name. It holds 9 reactions and 10 genes.
The model file names no subsystems; reactions are grouped by the subsystem or pathway that their identifiers have in BiGG, VMH, KEGG or MetaCyc, so a group may be only a fragment of its pathway.

reaction | equation | compartment | EC | gene rule | PMID
ALAS | Glycine + H+ + Succinyl-CoA <-> 5-Amino-4-oxopentanoate + CO2 + CoA | cytosol | - | - | -
CHOLD3 | Choline + NADP+ -> Betaine aldehyde + H+ + NADPH | cytosol | - | k141_36_229 or k141_39_97 | -
Betaine-aldehyde dehydrogenase | Betaine aldehyde + H2O + NAD+ -> Glycine betaine + 2 H+ + NADH | cytosol | 1.2.1.8 | k141_39_18 | -
L-cysteine | Hydrogen sulfide + L-Serine <-> L-Cysteine + H2O | cytosol | 4.2.1.22, 4.4.1.1 | k141_19_100 | -
Glycine-cleavage complex | Glycine + H+ + Lipoylprotein S2X -> S Aminomethyldihydrolipoylprotein CH6NS2X + CO2 | cytosol | 1.4.4.2 | k141_36_280 and k141_74_12 | -
2-Oxobutanoate dehydrogenase, cytosolic | 2-Oxobutanoate + CoA + NAD+ -> CO2 + NADH + Propanoyl-CoA | cytosol | - | (k141_36_280 and k141_61_16) or (k141_61_16 and k141_74_308) | -
SERDA | L-Serine -> 2-aminoprop-2-enoate + H2O + H+ | cytosol | - | k141_74_334 | -
APDH | 2-aminoprop-2-enoate + H2O + H+ -> Ammonium + Pyruvate | cytosol | - | - | -
L-serine ammonia-lyase | L-Serine -> H+ + Ammonia + Pyruvate | cytosol | 4.3.1.15, 4.3.1.17, 4.3.1.19 | k141_14_91 | -